One subsystem of Model Exported from COBRA Toolbox (emilpaulitz/PCM), a genome-scale metabolic model of an organism or community that the file does not name: 1506 reactions and 120 genes (part 21 of 44).

reaction | equation | compartment | EC | gene rule | PMID
photosystem II | 2 H2O, water [chloroplast] + 4 H+, proton [chloroplast] + 4 Photon [chloroplast] + 2 Plastoquinone-9 [chloroplast] + 0.00586738 prot_G00210 [chloroplast] + 0.00847227 prot_G00221 [chloroplast] + 0.0043989 prot_G00256 [chloroplast] + 0.00851752 prot_G00338 [chloroplast] + 0.00354605 prot_G00504 [chloroplast] + 0.00411388 prot_G00621 [chloroplast] + 0.00334461 prot_G00713 [chloroplast] + 0.00747528 prot_G01071 [chloroplast] + 0.0106338 prot_G01526 [chloroplast] + 0.0170967 prot_G01548 [chloroplast] + 0.0109669 prot_G01615 [chloroplast] + 0.0033811 prot_G01624 [chloroplast] + 0.00330264 prot_G01630 [chloroplast] + 0.0112498 prot_G01666 [chloroplast] + 0.0118793 prot_G01703 [chloroplast] + 0.00150243 prot_P56781 [chloroplast] + 0.0025454 prot_P56782 [chloroplast] + 0.00239724 prot_P56790 [chloroplast] + 0.00163125 prot_P60129 [chloroplast] + 0.00139477 prot_P61839 [chloroplast] + 0.00161446 prot_P62095 [chloroplast] + 0.00152104 prot_P62100 [chloroplast] + 0.00138054 prot_P62109 [chloroplast] + 0.00172321 prot_P62113 [chloroplast] => O2, oxygen [chloroplast] + 4 H+, proton [thylakoidLumen] + 2 Plastoquinol-9 [chloroplast] | several | 1.10.3.9 | ATIshikawa_CG10140 and ATIshikawa_CG10200 and ATIshikawa_CG10210 and ATIshikawa_CG11170 and ATIshikawa_CG11190 and ATIshikawa_CG11460 and ATIshikawa_1G15610 and ATIshikawa_1G42930 and ATIshikawa_1G60460 and ATIshikawa_1G71010 and ATIshikawa_2G14360 and ATIshikawa_2G29790 and ATIshikawa_3G30240 and ATIshikawa_4G14180 and ATIshikawa_5G64990 and AtCg00070 and AtCg00080 and AtCg00220 and AtCg00300 and AtCg00550 and AtCg00560 and AtCg00570 and AtCg00690 and AtCg00700 | -
photosystem II | 2 H2O, water [chloroplast] + 4 H+, proton [chloroplast] + 4 Photon [chloroplast] + 2 Plastoquinone-9 [chloroplast] + 0.00586738 prot_G00210 [chloroplast] + 0.00847227 prot_G00221 [chloroplast] + 0.0043989 prot_G00256 [chloroplast] + 0.00851752 prot_G00338 [chloroplast] + 0.00354605 prot_G00504 [chloroplast] + 0.00411388 prot_G00621 [chloroplast] + 0.00334461 prot_G00713 [chloroplast] + 0.00747528 prot_G01071 [chloroplast] + 0.0106338 prot_G01526 [chloroplast] + 0.0033811 prot_G01571 [chloroplast] + 0.0109669 prot_G01615 [chloroplast] + 0.00330264 prot_G01630 [chloroplast] + 0.0112498 prot_G01666 [chloroplast] + 0.0170967 prot_G01700 [chloroplast] + 0.0118793 prot_G01703 [chloroplast] + 0.00150243 prot_P56781 [chloroplast] + 0.0025454 prot_P56782 [chloroplast] + 0.00239724 prot_P56790 [chloroplast] + 0.00163125 prot_P60129 [chloroplast] + 0.00139477 prot_P61839 [chloroplast] + 0.00161446 prot_P62095 [chloroplast] + 0.00152104 prot_P62100 [chloroplast] + 0.00138054 prot_P62109 [chloroplast] + 0.00172321 prot_P62113 [chloroplast] => O2, oxygen [chloroplast] + 4 H+, proton [thylakoidLumen] + 2 Plastoquinol-9 [chloroplast] | several | 1.10.3.9 | ATIshikawa_CG10140 and ATIshikawa_CG10200 and ATIshikawa_CG10210 and ATIshikawa_CG11170 and ATIshikawa_CG11180 and ATIshikawa_CG11470 and ATIshikawa_1G15610 and ATIshikawa_1G42930 and ATIshikawa_1G60460 and ATIshikawa_1G71010 and ATIshikawa_2G14360 and ATIshikawa_2G29790 and ATIshikawa_3G30240 and ATIshikawa_4G14180 and ATIshikawa_5G64990 and AtCg00070 and AtCg00080 and AtCg00220 and AtCg00300 and AtCg00550 and AtCg00560 and AtCg00570 and AtCg00690 and AtCg00700 | -
photosystem II | 2 H2O, water [chloroplast] + 4 H+, proton [chloroplast] + 4 Photon [chloroplast] + 2 Plastoquinone-9 [chloroplast] + 0.00586738 prot_G00210 [chloroplast] + 0.00847227 prot_G00221 [chloroplast] + 0.0043989 prot_G00256 [chloroplast] + 0.00851752 prot_G00338 [chloroplast] + 0.00354605 prot_G00504 [chloroplast] + 0.00411388 prot_G00621 [chloroplast] + 0.00334461 prot_G00713 [chloroplast] + 0.00747528 prot_G01071 [chloroplast] + 0.0106338 prot_G01526 [chloroplast] + 0.0118793 prot_G01577 [chloroplast] + 0.0254697 prot_G01602 [chloroplast] + 0.00330264 prot_G01630 [chloroplast] + 0.0170967 prot_G01661 [chloroplast] + 0.0112498 prot_G01666 [chloroplast] + 0.0033811 prot_G01706 [chloroplast] + 0.00150243 prot_P56781 [chloroplast] + 0.0025454 prot_P56782 [chloroplast] + 0.00239724 prot_P56790 [chloroplast] + 0.00163125 prot_P60129 [chloroplast] + 0.00139477 prot_P61839 [chloroplast] + 0.00161446 prot_P62095 [chloroplast] + 0.00152104 prot_P62100 [chloroplast] + 0.00138054 prot_P62109 [chloroplast] + 0.00172321 prot_P62113 [chloroplast] => O2, oxygen [chloroplast] + 4 H+, proton [thylakoidLumen] + 2 Plastoquinol-9 [chloroplast] | several | 1.10.3.9 | ATIshikawa_CG10010 and ATIshikawa_CG10200 and ATIshikawa_CG10300 and ATIshikawa_CG11170 and ATIshikawa_CG11340 and ATIshikawa_CG11350 and ATIshikawa_1G15610 and ATIshikawa_1G42930 and ATIshikawa_1G60460 and ATIshikawa_1G71010 and ATIshikawa_2G14360 and ATIshikawa_2G29790 and ATIshikawa_3G30240 and ATIshikawa_4G14180 and ATIshikawa_5G64990 and AtCg00070 and AtCg00080 and AtCg00220 and AtCg00300 and AtCg00550 and AtCg00560 and AtCg00570 and AtCg00690 and AtCg00700 | -
photosystem II | 2 H2O, water [chloroplast] + 4 H+, proton [chloroplast] + 4 Photon [chloroplast] + 2 Plastoquinone-9 [chloroplast] + 0.00586738 prot_G00210 [chloroplast] + 0.00847227 prot_G00221 [chloroplast] + 0.0043989 prot_G00256 [chloroplast] + 0.00851752 prot_G00338 [chloroplast] + 0.00354605 prot_G00504 [chloroplast] + 0.00411388 prot_G00621 [chloroplast] + 0.00334461 prot_G00713 [chloroplast] + 0.00747528 prot_G01071 [chloroplast] + 0.0106338 prot_G01526 [chloroplast] + 0.0118793 prot_G01573 [chloroplast] + 0.0109669 prot_G01615 [chloroplast] + 0.0033811 prot_G01624 [chloroplast] + 0.00330264 prot_G01630 [chloroplast] + 0.0170967 prot_G01661 [chloroplast] + 0.0112498 prot_G01666 [chloroplast] + 0.00150243 prot_P56781 [chloroplast] + 0.0025454 prot_P56782 [chloroplast] + 0.00239724 prot_P56790 [chloroplast] + 0.00163125 prot_P60129 [chloroplast] + 0.00139477 prot_P61839 [chloroplast] + 0.00161446 prot_P62095 [chloroplast] + 0.00152104 prot_P62100 [chloroplast] + 0.00138054 prot_P62109 [chloroplast] + 0.00172321 prot_P62113 [chloroplast] => O2, oxygen [chloroplast] + 4 H+, proton [thylakoidLumen] + 2 Plastoquinol-9 [chloroplast] | several | 1.10.3.9 | ATIshikawa_CG10200 and ATIshikawa_CG10210 and ATIshikawa_CG10250 and ATIshikawa_CG11170 and ATIshikawa_CG11190 and ATIshikawa_CG11340 and ATIshikawa_1G15610 and ATIshikawa_1G42930 and ATIshikawa_1G60460 and ATIshikawa_1G71010 and ATIshikawa_2G14360 and ATIshikawa_2G29790 and ATIshikawa_3G30240 and ATIshikawa_4G14180 and ATIshikawa_5G64990 and AtCg00070 and AtCg00080 and AtCg00220 and AtCg00300 and AtCg00550 and AtCg00560 and AtCg00570 and AtCg00690 and AtCg00700 | -
photosystem II | 2 H2O, water [chloroplast] + 4 H+, proton [chloroplast] + 4 Photon [chloroplast] + 2 Plastoquinone-9 [chloroplast] + 0.00586738 prot_G00210 [chloroplast] + 0.00847227 prot_G00221 [chloroplast] + 0.0043989 prot_G00256 [chloroplast] + 0.00851752 prot_G00338 [chloroplast] + 0.00354605 prot_G00504 [chloroplast] + 0.00411388 prot_G00621 [chloroplast] + 0.00334461 prot_G00713 [chloroplast] + 0.00747528 prot_G01071 [chloroplast] + 0.0106338 prot_G01526 [chloroplast] + 0.0118793 prot_G01573 [chloroplast] + 0.0109669 prot_G01615 [chloroplast] + 0.00330264 prot_G01630 [chloroplast] + 0.0112498 prot_G01666 [chloroplast] + 0.0170967 prot_G01700 [chloroplast] + 0.0033811 prot_G01706 [chloroplast] + 0.00150243 prot_P56781 [chloroplast] + 0.0025454 prot_P56782 [chloroplast] + 0.00239724 prot_P56790 [chloroplast] + 0.00163125 prot_P60129 [chloroplast] + 0.00139477 prot_P61839 [chloroplast] + 0.00161446 prot_P62095 [chloroplast] + 0.00152104 prot_P62100 [chloroplast] + 0.00138054 prot_P62109 [chloroplast] + 0.00172321 prot_P62113 [chloroplast] => O2, oxygen [chloroplast] + 4 H+, proton [thylakoidLumen] + 2 Plastoquinol-9 [chloroplast] | several | 1.10.3.9 | ATIshikawa_CG10200 and ATIshikawa_CG10210 and ATIshikawa_CG10250 and ATIshikawa_CG11170 and ATIshikawa_CG11180 and ATIshikawa_CG11350 and ATIshikawa_1G15610 and ATIshikawa_1G42930 and ATIshikawa_1G60460 and ATIshikawa_1G71010 and ATIshikawa_2G14360 and ATIshikawa_2G29790 and ATIshikawa_3G30240 and ATIshikawa_4G14180 and ATIshikawa_5G64990 and AtCg00070 and AtCg00080 and AtCg00220 and AtCg00300 and AtCg00550 and AtCg00560 and AtCg00570 and AtCg00690 and AtCg00700 | -
photosystem II | 2 H2O, water [chloroplast] + 4 H+, proton [chloroplast] + 4 Photon [chloroplast] + 2 Plastoquinone-9 [chloroplast] + 0.00586738 prot_G00210 [chloroplast] + 0.00847227 prot_G00221 [chloroplast] + 0.0043989 prot_G00256 [chloroplast] + 0.00851752 prot_G00338 [chloroplast] + 0.00354605 prot_G00504 [chloroplast] + 0.00411388 prot_G00621 [chloroplast] + 0.00334461 prot_G00713 [chloroplast] + 0.00721216 prot_G01132 [chloroplast] + 0.0106338 prot_G01526 [chloroplast] + 0.0263364 prot_G01553 [chloroplast] + 0.0033811 prot_G01571 [chloroplast] + 0.0118793 prot_G01573 [chloroplast] + 0.00330264 prot_G01630 [chloroplast] + 0.0170967 prot_G01661 [chloroplast] + 0.0112498 prot_G01666 [chloroplast] + 0.00150243 prot_P56781 [chloroplast] + 0.0025454 prot_P56782 [chloroplast] + 0.00239724 prot_P56790 [chloroplast] + 0.00163125 prot_P60129 [chloroplast] + 0.00139477 prot_P61839 [chloroplast] + 0.00161446 prot_P62095 [chloroplast] + 0.00152104 prot_P62100 [chloroplast] + 0.00138054 prot_P62109 [chloroplast] + 0.00172321 prot_P62113 [chloroplast] => O2, oxygen [chloroplast] + 4 H+, proton [thylakoidLumen] + 2 Plastoquinol-9 [chloroplast] | several | 1.10.3.9 | ATIshikawa_CG10200 and ATIshikawa_CG10250 and ATIshikawa_CG10790 and ATIshikawa_CG11170 and ATIshikawa_CG11340 and ATIshikawa_CG11470 and ATIshikawa_1G15610 and ATIshikawa_1G42930 and ATIshikawa_1G60460 and ATIshikawa_1G71010 and ATIshikawa_2G14360 and ATIshikawa_2G29790 and ATIshikawa_3G30240 and ATIshikawa_4G28850 and ATIshikawa_5G64990 and AtCg00070 and AtCg00080 and AtCg00220 and AtCg00300 and AtCg00550 and AtCg00560 and AtCg00570 and AtCg00690 and AtCg00700 | -
photosystem II | 2 H2O, water [chloroplast] + 4 H+, proton [chloroplast] + 4 Photon [chloroplast] + 2 Plastoquinone-9 [chloroplast] + 0.00586738 prot_G00210 [chloroplast] + 0.00847227 prot_G00221 [chloroplast] + 0.0043989 prot_G00256 [chloroplast] + 0.00851752 prot_G00338 [chloroplast] + 0.00354605 prot_G00504 [chloroplast] + 0.00411388 prot_G00621 [chloroplast] + 0.00334461 prot_G00713 [chloroplast] + 0.00721216 prot_G01132 [chloroplast] + 0.0106338 prot_G01526 [chloroplast] + 0.0170967 prot_G01548 [chloroplast] + 0.0118793 prot_G01573 [chloroplast] + 0.0033811 prot_G01624 [chloroplast] + 0.00330264 prot_G01630 [chloroplast] + 0.0254697 prot_G01643 [chloroplast] + 0.0112498 prot_G01666 [chloroplast] + 0.00150243 prot_P56781 [chloroplast] + 0.0025454 prot_P56782 [chloroplast] + 0.00239724 prot_P56790 [chloroplast] + 0.00163125 prot_P60129 [chloroplast] + 0.00139477 prot_P61839 [chloroplast] + 0.00161446 prot_P62095 [chloroplast] + 0.00152104 prot_P62100 [chloroplast] + 0.00138054 prot_P62109 [chloroplast] + 0.00172321 prot_P62113 [chloroplast] => O2, oxygen [chloroplast] + 4 H+, proton [thylakoidLumen] + 2 Plastoquinol-9 [chloroplast] | several | 1.10.3.9 | ATIshikawa_CG10200 and ATIshikawa_CG10250 and ATIshikawa_CG10640 and ATIshikawa_CG11170 and ATIshikawa_CG11190 and ATIshikawa_CG11460 and ATIshikawa_1G15610 and ATIshikawa_1G42930 and ATIshikawa_1G60460 and ATIshikawa_1G71010 and ATIshikawa_2G14360 and ATIshikawa_2G29790 and ATIshikawa_3G30240 and ATIshikawa_4G28850 and ATIshikawa_5G64990 and AtCg00070 and AtCg00080 and AtCg00220 and AtCg00300 and AtCg00550 and AtCg00560 and AtCg00570 and AtCg00690 and AtCg00700 | -
photosystem II | 2 H2O, water [chloroplast] + 4 H+, proton [chloroplast] + 4 Photon [chloroplast] + 2 Plastoquinone-9 [chloroplast] + 0.00586738 prot_G00210 [chloroplast] + 0.00847227 prot_G00221 [chloroplast] + 0.0043989 prot_G00256 [chloroplast] + 0.00851752 prot_G00338 [chloroplast] + 0.00354605 prot_G00504 [chloroplast] + 0.00411388 prot_G00621 [chloroplast] + 0.00334461 prot_G00713 [chloroplast] + 0.00747528 prot_G01071 [chloroplast] + 0.0106338 prot_G01526 [chloroplast] + 0.0118793 prot_G01577 [chloroplast] + 0.0033811 prot_G01624 [chloroplast] + 0.00330264 prot_G01630 [chloroplast] + 0.0254391 prot_G01638 [chloroplast] + 0.0170967 prot_G01661 [chloroplast] + 0.0112498 prot_G01666 [chloroplast] + 0.00150243 prot_P56781 [chloroplast] + 0.0025454 prot_P56782 [chloroplast] + 0.00239724 prot_P56790 [chloroplast] + 0.00163125 prot_P60129 [chloroplast] + 0.00139477 prot_P61839 [chloroplast] + 0.00161446 prot_P62095 [chloroplast] + 0.00152104 prot_P62100 [chloroplast] + 0.00138054 prot_P62109 [chloroplast] + 0.00172321 prot_P62113 [chloroplast] => O2, oxygen [chloroplast] + 4 H+, proton [thylakoidLumen] + 2 Plastoquinol-9 [chloroplast] | several | 1.10.3.9 | ATIshikawa_CG10010 and ATIshikawa_CG10200 and ATIshikawa_CG10440 and ATIshikawa_CG11170 and ATIshikawa_CG11190 and ATIshikawa_CG11340 and ATIshikawa_1G15610 and ATIshikawa_1G42930 and ATIshikawa_1G60460 and ATIshikawa_1G71010 and ATIshikawa_2G14360 and ATIshikawa_2G29790 and ATIshikawa_3G30240 and ATIshikawa_4G14180 and ATIshikawa_5G64990 and AtCg00070 and AtCg00080 and AtCg00220 and AtCg00300 and AtCg00550 and AtCg00560 and AtCg00570 and AtCg00690 and AtCg00700 | -
photosystem II | 2 H2O, water [chloroplast] + 4 H+, proton [chloroplast] + 4 Photon [chloroplast] + 2 Plastoquinone-9 [chloroplast] + 0.00586738 prot_G00210 [chloroplast] + 0.00847227 prot_G00221 [chloroplast] + 0.0043989 prot_G00256 [chloroplast] + 0.00851752 prot_G00338 [chloroplast] + 0.00354605 prot_G00504 [chloroplast] + 0.00411388 prot_G00621 [chloroplast] + 0.00334461 prot_G00713 [chloroplast] + 0.00747528 prot_G01071 [chloroplast] + 0.0106338 prot_G01526 [chloroplast] + 0.0118793 prot_G01577 [chloroplast] + 0.00330264 prot_G01630 [chloroplast] + 0.0254391 prot_G01638 [chloroplast] + 0.0112498 prot_G01666 [chloroplast] + 0.0170967 prot_G01700 [chloroplast] + 0.0033811 prot_G01706 [chloroplast] + 0.00150243 prot_P56781 [chloroplast] + 0.0025454 prot_P56782 [chloroplast] + 0.00239724 prot_P56790 [chloroplast] + 0.00163125 prot_P60129 [chloroplast] + 0.00139477 prot_P61839 [chloroplast] + 0.00161446 prot_P62095 [chloroplast] + 0.00152104 prot_P62100 [chloroplast] + 0.00138054 prot_P62109 [chloroplast] + 0.00172321 prot_P62113 [chloroplast] => O2, oxygen [chloroplast] + 4 H+, proton [thylakoidLumen] + 2 Plastoquinol-9 [chloroplast] | several | 1.10.3.9 | ATIshikawa_CG10010 and ATIshikawa_CG10200 and ATIshikawa_CG10440 and ATIshikawa_CG11170 and ATIshikawa_CG11180 and ATIshikawa_CG11350 and ATIshikawa_1G15610 and ATIshikawa_1G42930 and ATIshikawa_1G60460 and ATIshikawa_1G71010 and ATIshikawa_2G14360 and ATIshikawa_2G29790 and ATIshikawa_3G30240 and ATIshikawa_4G14180 and ATIshikawa_5G64990 and AtCg00070 and AtCg00080 and AtCg00220 and AtCg00300 and AtCg00550 and AtCg00560 and AtCg00570 and AtCg00690 and AtCg00700 | -
photosystem II | 2 H2O, water [chloroplast] + 4 H+, proton [chloroplast] + 4 Photon [chloroplast] + 2 Plastoquinone-9 [chloroplast] + 0.00586738 prot_G00210 [chloroplast] + 0.00847227 prot_G00221 [chloroplast] + 0.0043989 prot_G00256 [chloroplast] + 0.00851752 prot_G00338 [chloroplast] + 0.00354605 prot_G00504 [chloroplast] + 0.00411388 prot_G00621 [chloroplast] + 0.00334461 prot_G00713 [chloroplast] + 0.00747528 prot_G01071 [chloroplast] + 0.0106338 prot_G01526 [chloroplast] + 0.0254697 prot_G01602 [chloroplast] + 0.0033811 prot_G01624 [chloroplast] + 0.00330264 prot_G01630 [chloroplast] + 0.0170967 prot_G01661 [chloroplast] + 0.0112498 prot_G01666 [chloroplast] + 0.0118793 prot_G01703 [chloroplast] + 0.00150243 prot_P56781 [chloroplast] + 0.0025454 prot_P56782 [chloroplast] + 0.00239724 prot_P56790 [chloroplast] + 0.00163125 prot_P60129 [chloroplast] + 0.00139477 prot_P61839 [chloroplast] + 0.00161446 prot_P62095 [chloroplast] + 0.00152104 prot_P62100 [chloroplast] + 0.00138054 prot_P62109 [chloroplast] + 0.00172321 prot_P62113 [chloroplast] => O2, oxygen [chloroplast] + 4 H+, proton [thylakoidLumen] + 2 Plastoquinol-9 [chloroplast] | several | 1.10.3.9 | ATIshikawa_CG10140 and ATIshikawa_CG10200 and ATIshikawa_CG10300 and ATIshikawa_CG11170 and ATIshikawa_CG11190 and ATIshikawa_CG11340 and ATIshikawa_1G15610 and ATIshikawa_1G42930 and ATIshikawa_1G60460 and ATIshikawa_1G71010 and ATIshikawa_2G14360 and ATIshikawa_2G29790 and ATIshikawa_3G30240 and ATIshikawa_4G14180 and ATIshikawa_5G64990 and AtCg00070 and AtCg00080 and AtCg00220 and AtCg00300 and AtCg00550 and AtCg00560 and AtCg00570 and AtCg00690 and AtCg00700 | -
photosystem II | 2 H2O, water [chloroplast] + 4 H+, proton [chloroplast] + 4 Photon [chloroplast] + 2 Plastoquinone-9 [chloroplast] + 0.00586738 prot_G00210 [chloroplast] + 0.00847227 prot_G00221 [chloroplast] + 0.0043989 prot_G00256 [chloroplast] + 0.00851752 prot_G00338 [chloroplast] + 0.00354605 prot_G00504 [chloroplast] + 0.00411388 prot_G00621 [chloroplast] + 0.00334461 prot_G00713 [chloroplast] + 0.00747528 prot_G01071 [chloroplast] + 0.0106338 prot_G01526 [chloroplast] + 0.0254697 prot_G01602 [chloroplast] + 0.00330264 prot_G01630 [chloroplast] + 0.0112498 prot_G01666 [chloroplast] + 0.0170967 prot_G01700 [chloroplast] + 0.0118793 prot_G01703 [chloroplast] + 0.0033811 prot_G01706 [chloroplast] + 0.00150243 prot_P56781 [chloroplast] + 0.0025454 prot_P56782 [chloroplast] + 0.00239724 prot_P56790 [chloroplast] + 0.00163125 prot_P60129 [chloroplast] + 0.00139477 prot_P61839 [chloroplast] + 0.00161446 prot_P62095 [chloroplast] + 0.00152104 prot_P62100 [chloroplast] + 0.00138054 prot_P62109 [chloroplast] + 0.00172321 prot_P62113 [chloroplast] => O2, oxygen [chloroplast] + 4 H+, proton [thylakoidLumen] + 2 Plastoquinol-9 [chloroplast] | several | 1.10.3.9 | ATIshikawa_CG10140 and ATIshikawa_CG10200 and ATIshikawa_CG10300 and ATIshikawa_CG11170 and ATIshikawa_CG11180 and ATIshikawa_CG11350 and ATIshikawa_1G15610 and ATIshikawa_1G42930 and ATIshikawa_1G60460 and ATIshikawa_1G71010 and ATIshikawa_2G14360 and ATIshikawa_2G29790 and ATIshikawa_3G30240 and ATIshikawa_4G14180 and ATIshikawa_5G64990 and AtCg00070 and AtCg00080 and AtCg00220 and AtCg00300 and AtCg00550 and AtCg00560 and AtCg00570 and AtCg00690 and AtCg00700 | -
photosystem II | 2 H2O, water [chloroplast] + 4 H+, proton [chloroplast] + 4 Photon [chloroplast] + 2 Plastoquinone-9 [chloroplast] + 0.00586738 prot_G00210 [chloroplast] + 0.00847227 prot_G00221 [chloroplast] + 0.0043989 prot_G00256 [chloroplast] + 0.00851752 prot_G00338 [chloroplast] + 0.00354605 prot_G00504 [chloroplast] + 0.00411388 prot_G00621 [chloroplast] + 0.00334461 prot_G00713 [chloroplast] + 0.00747528 prot_G01071 [chloroplast] + 0.0106338 prot_G01526 [chloroplast] + 0.0170967 prot_G01548 [chloroplast] + 0.0118793 prot_G01577 [chloroplast] + 0.0254697 prot_G01602 [chloroplast] + 0.0033811 prot_G01624 [chloroplast] + 0.00330264 prot_G01630 [chloroplast] + 0.0112498 prot_G01666 [chloroplast] + 0.00150243 prot_P56781 [chloroplast] + 0.0025454 prot_P56782 [chloroplast] + 0.00239724 prot_P56790 [chloroplast] + 0.00163125 prot_P60129 [chloroplast] + 0.00139477 prot_P61839 [chloroplast] + 0.00161446 prot_P62095 [chloroplast] + 0.00152104 prot_P62100 [chloroplast] + 0.00138054 prot_P62109 [chloroplast] + 0.00172321 prot_P62113 [chloroplast] => O2, oxygen [chloroplast] + 4 H+, proton [thylakoidLumen] + 2 Plastoquinol-9 [chloroplast] | several | 1.10.3.9 | ATIshikawa_CG10010 and ATIshikawa_CG10200 and ATIshikawa_CG10300 and ATIshikawa_CG11170 and ATIshikawa_CG11190 and ATIshikawa_CG11460 and ATIshikawa_1G15610 and ATIshikawa_1G42930 and ATIshikawa_1G60460 and ATIshikawa_1G71010 and ATIshikawa_2G14360 and ATIshikawa_2G29790 and ATIshikawa_3G30240 and ATIshikawa_4G14180 and ATIshikawa_5G64990 and AtCg00070 and AtCg00080 and AtCg00220 and AtCg00300 and AtCg00550 and AtCg00560 and AtCg00570 and AtCg00690 and AtCg00700 | -
photosystem II | 2 H2O, water [chloroplast] + 4 H+, proton [chloroplast] + 4 Photon [chloroplast] + 2 Plastoquinone-9 [chloroplast] + 0.00586738 prot_G00210 [chloroplast] + 0.00847227 prot_G00221 [chloroplast] + 0.0043989 prot_G00256 [chloroplast] + 0.00851752 prot_G00338 [chloroplast] + 0.00354605 prot_G00504 [chloroplast] + 0.00411388 prot_G00621 [chloroplast] + 0.00334461 prot_G00713 [chloroplast] + 0.00747528 prot_G01071 [chloroplast] + 0.0106338 prot_G01526 [chloroplast] + 0.0033811 prot_G01571 [chloroplast] + 0.0118793 prot_G01577 [chloroplast] + 0.0254697 prot_G01602 [chloroplast] + 0.00330264 prot_G01630 [chloroplast] + 0.0112498 prot_G01666 [chloroplast] + 0.0170967 prot_G01700 [chloroplast] + 0.00150243 prot_P56781 [chloroplast] + 0.0025454 prot_P56782 [chloroplast] + 0.00239724 prot_P56790 [chloroplast] + 0.00163125 prot_P60129 [chloroplast] + 0.00139477 prot_P61839 [chloroplast] + 0.00161446 prot_P62095 [chloroplast] + 0.00152104 prot_P62100 [chloroplast] + 0.00138054 prot_P62109 [chloroplast] + 0.00172321 prot_P62113 [chloroplast] => O2, oxygen [chloroplast] + 4 H+, proton [thylakoidLumen] + 2 Plastoquinol-9 [chloroplast] | several | 1.10.3.9 | ATIshikawa_CG10010 and ATIshikawa_CG10200 and ATIshikawa_CG10300 and ATIshikawa_CG11170 and ATIshikawa_CG11180 and ATIshikawa_CG11470 and ATIshikawa_1G15610 and ATIshikawa_1G42930 and ATIshikawa_1G60460 and ATIshikawa_1G71010 and ATIshikawa_2G14360 and ATIshikawa_2G29790 and ATIshikawa_3G30240 and ATIshikawa_4G14180 and ATIshikawa_5G64990 and AtCg00070 and AtCg00080 and AtCg00220 and AtCg00300 and AtCg00550 and AtCg00560 and AtCg00570 and AtCg00690 and AtCg00700 | -
photosystem II | 2 H2O, water [chloroplast] + 4 H+, proton [chloroplast] + 4 Photon [chloroplast] + 2 Plastoquinone-9 [chloroplast] + 0.00586738 prot_G00210 [chloroplast] + 0.00847227 prot_G00221 [chloroplast] + 0.0043989 prot_G00256 [chloroplast] + 0.00851752 prot_G00338 [chloroplast] + 0.00354605 prot_G00504 [chloroplast] + 0.00411388 prot_G00621 [chloroplast] + 0.00334461 prot_G00713 [chloroplast] + 0.00747528 prot_G01071 [chloroplast] + 0.0106338 prot_G01526 [chloroplast] + 0.0033811 prot_G01624 [chloroplast] + 0.00330264 prot_G01630 [chloroplast] + 0.0254391 prot_G01638 [chloroplast] + 0.0112498 prot_G01666 [chloroplast] + 0.0170967 prot_G01700 [chloroplast] + 0.0118793 prot_G01703 [chloroplast] + 0.00150243 prot_P56781 [chloroplast] + 0.0025454 prot_P56782 [chloroplast] + 0.00239724 prot_P56790 [chloroplast] + 0.00163125 prot_P60129 [chloroplast] + 0.00139477 prot_P61839 [chloroplast] + 0.00161446 prot_P62095 [chloroplast] + 0.00152104 prot_P62100 [chloroplast] + 0.00138054 prot_P62109 [chloroplast] + 0.00172321 prot_P62113 [chloroplast] => O2, oxygen [chloroplast] + 4 H+, proton [thylakoidLumen] + 2 Plastoquinol-9 [chloroplast] | several | 1.10.3.9 | ATIshikawa_CG10140 and ATIshikawa_CG10200 and ATIshikawa_CG10440 and ATIshikawa_CG11170 and ATIshikawa_CG11180 and ATIshikawa_CG11190 and ATIshikawa_1G15610 and ATIshikawa_1G42930 and ATIshikawa_1G60460 and ATIshikawa_1G71010 and ATIshikawa_2G14360 and ATIshikawa_2G29790 and ATIshikawa_3G30240 and ATIshikawa_4G14180 and ATIshikawa_5G64990 and AtCg00070 and AtCg00080 and AtCg00220 and AtCg00300 and AtCg00550 and AtCg00560 and AtCg00570 and AtCg00690 and AtCg00700 | -
photosystem II | 2 H2O, water [chloroplast] + 4 H+, proton [chloroplast] + 4 Photon [chloroplast] + 2 Plastoquinone-9 [chloroplast] + 0.00586738 prot_G00210 [chloroplast] + 0.00847227 prot_G00221 [chloroplast] + 0.0043989 prot_G00256 [chloroplast] + 0.00851752 prot_G00338 [chloroplast] + 0.00354605 prot_G00504 [chloroplast] + 0.00411388 prot_G00621 [chloroplast] + 0.00334461 prot_G00713 [chloroplast] + 0.00747528 prot_G01071 [chloroplast] + 0.0106338 prot_G01526 [chloroplast] + 0.0118793 prot_G01573 [chloroplast] + 0.0254697 prot_G01602 [chloroplast] + 0.0033811 prot_G01624 [chloroplast] + 0.00330264 prot_G01630 [chloroplast] + 0.0112498 prot_G01666 [chloroplast] + 0.0170967 prot_G01700 [chloroplast] + 0.00150243 prot_P56781 [chloroplast] + 0.0025454 prot_P56782 [chloroplast] + 0.00239724 prot_P56790 [chloroplast] + 0.00163125 prot_P60129 [chloroplast] + 0.00139477 prot_P61839 [chloroplast] + 0.00161446 prot_P62095 [chloroplast] + 0.00152104 prot_P62100 [chloroplast] + 0.00138054 prot_P62109 [chloroplast] + 0.00172321 prot_P62113 [chloroplast] => O2, oxygen [chloroplast] + 4 H+, proton [thylakoidLumen] + 2 Plastoquinol-9 [chloroplast] | several | 1.10.3.9 | ATIshikawa_CG10200 and ATIshikawa_CG10250 and ATIshikawa_CG10300 and ATIshikawa_CG11170 and ATIshikawa_CG11180 and ATIshikawa_CG11190 and ATIshikawa_1G15610 and ATIshikawa_1G42930 and ATIshikawa_1G60460 and ATIshikawa_1G71010 and ATIshikawa_2G14360 and ATIshikawa_2G29790 and ATIshikawa_3G30240 and ATIshikawa_4G14180 and ATIshikawa_5G64990 and AtCg00070 and AtCg00080 and AtCg00220 and AtCg00300 and AtCg00550 and AtCg00560 and AtCg00570 and AtCg00690 and AtCg00700 | -
photosystem II | 2 H2O, water [chloroplast] + 4 H+, proton [chloroplast] + 4 Photon [chloroplast] + 2 Plastoquinone-9 [chloroplast] + 0.00586738 prot_G00210 [chloroplast] + 0.00847227 prot_G00221 [chloroplast] + 0.0043989 prot_G00256 [chloroplast] + 0.00851752 prot_G00338 [chloroplast] + 0.00354605 prot_G00504 [chloroplast] + 0.00411388 prot_G00621 [chloroplast] + 0.00334461 prot_G00713 [chloroplast] + 0.00747528 prot_G01071 [chloroplast] + 0.0106338 prot_G01526 [chloroplast] + 0.0118793 prot_G01577 [chloroplast] + 0.0109669 prot_G01615 [chloroplast] + 0.00330264 prot_G01630 [chloroplast] + 0.0170967 prot_G01661 [chloroplast] + 0.0112498 prot_G01666 [chloroplast] + 0.0033811 prot_G01706 [chloroplast] + 0.00150243 prot_P56781 [chloroplast] + 0.0025454 prot_P56782 [chloroplast] + 0.00239724 prot_P56790 [chloroplast] + 0.00163125 prot_P60129 [chloroplast] + 0.00139477 prot_P61839 [chloroplast] + 0.00161446 prot_P62095 [chloroplast] + 0.00152104 prot_P62100 [chloroplast] + 0.00138054 prot_P62109 [chloroplast] + 0.00172321 prot_P62113 [chloroplast] => O2, oxygen [chloroplast] + 4 H+, proton [thylakoidLumen] + 2 Plastoquinol-9 [chloroplast] | several | 1.10.3.9 | ATIshikawa_CG10010 and ATIshikawa_CG10200 and ATIshikawa_CG10210 and ATIshikawa_CG11170 and ATIshikawa_CG11340 and ATIshikawa_CG11350 and ATIshikawa_1G15610 and ATIshikawa_1G42930 and ATIshikawa_1G60460 and ATIshikawa_1G71010 and ATIshikawa_2G14360 and ATIshikawa_2G29790 and ATIshikawa_3G30240 and ATIshikawa_4G14180 and ATIshikawa_5G64990 and AtCg00070 and AtCg00080 and AtCg00220 and AtCg00300 and AtCg00550 and AtCg00560 and AtCg00570 and AtCg00690 and AtCg00700 | -
photosystem II | 2 H2O, water [chloroplast] + 4 H+, proton [chloroplast] + 4 Photon [chloroplast] + 2 Plastoquinone-9 [chloroplast] + 0.00586738 prot_G00210 [chloroplast] + 0.00847227 prot_G00221 [chloroplast] + 0.0043989 prot_G00256 [chloroplast] + 0.00851752 prot_G00338 [chloroplast] + 0.00354605 prot_G00504 [chloroplast] + 0.00411388 prot_G00621 [chloroplast] + 0.00334461 prot_G00713 [chloroplast] + 0.00747528 prot_G01071 [chloroplast] + 0.0106338 prot_G01526 [chloroplast] + 0.0118793 prot_G01577 [chloroplast] + 0.0033811 prot_G01624 [chloroplast] + 0.00330264 prot_G01630 [chloroplast] + 0.0112498 prot_G01666 [chloroplast] + 0.0170967 prot_G01700 [chloroplast] + 0.0254697 prot_G01707 [chloroplast] + 0.00150243 prot_P56781 [chloroplast] + 0.0025454 prot_P56782 [chloroplast] + 0.00239724 prot_P56790 [chloroplast] + 0.00163125 prot_P60129 [chloroplast] + 0.00139477 prot_P61839 [chloroplast] + 0.00161446 prot_P62095 [chloroplast] + 0.00152104 prot_P62100 [chloroplast] + 0.00138054 prot_P62109 [chloroplast] + 0.00172321 prot_P62113 [chloroplast] => O2, oxygen [chloroplast] + 4 H+, proton [thylakoidLumen] + 2 Plastoquinol-9 [chloroplast] | several | 1.10.3.9 | ATIshikawa_CG10010 and ATIshikawa_CG10200 and ATIshikawa_CG10510 and ATIshikawa_CG11170 and ATIshikawa_CG11180 and ATIshikawa_CG11190 and ATIshikawa_1G15610 and ATIshikawa_1G42930 and ATIshikawa_1G60460 and ATIshikawa_1G71010 and ATIshikawa_2G14360 and ATIshikawa_2G29790 and ATIshikawa_3G30240 and ATIshikawa_4G14180 and ATIshikawa_5G64990 and AtCg00070 and AtCg00080 and AtCg00220 and AtCg00300 and AtCg00550 and AtCg00560 and AtCg00570 and AtCg00690 and AtCg00700 | -
photosystem II | 2 H2O, water [chloroplast] + 4 H+, proton [chloroplast] + 4 Photon [chloroplast] + 2 Plastoquinone-9 [chloroplast] + 0.00586738 prot_G00210 [chloroplast] + 0.00847227 prot_G00221 [chloroplast] + 0.0043989 prot_G00256 [chloroplast] + 0.00851752 prot_G00338 [chloroplast] + 0.00354605 prot_G00504 [chloroplast] + 0.00411388 prot_G00621 [chloroplast] + 0.00334461 prot_G00713 [chloroplast] + 0.00721216 prot_G01132 [chloroplast] + 0.0106338 prot_G01526 [chloroplast] + 0.0033811 prot_G01571 [chloroplast] + 0.0118793 prot_G01573 [chloroplast] + 0.00330264 prot_G01630 [chloroplast] + 0.0254697 prot_G01643 [chloroplast] + 0.0112498 prot_G01666 [chloroplast] + 0.0170967 prot_G01700 [chloroplast] + 0.00150243 prot_P56781 [chloroplast] + 0.0025454 prot_P56782 [chloroplast] + 0.00239724 prot_P56790 [chloroplast] + 0.00163125 prot_P60129 [chloroplast] + 0.00139477 prot_P61839 [chloroplast] + 0.00161446 prot_P62095 [chloroplast] + 0.00152104 prot_P62100 [chloroplast] + 0.00138054 prot_P62109 [chloroplast] + 0.00172321 prot_P62113 [chloroplast] => O2, oxygen [chloroplast] + 4 H+, proton [thylakoidLumen] + 2 Plastoquinol-9 [chloroplast] | several | 1.10.3.9 | ATIshikawa_CG10200 and ATIshikawa_CG10250 and ATIshikawa_CG10640 and ATIshikawa_CG11170 and ATIshikawa_CG11180 and ATIshikawa_CG11470 and ATIshikawa_1G15610 and ATIshikawa_1G42930 and ATIshikawa_1G60460 and ATIshikawa_1G71010 and ATIshikawa_2G14360 and ATIshikawa_2G29790 and ATIshikawa_3G30240 and ATIshikawa_4G28850 and ATIshikawa_5G64990 and AtCg00070 and AtCg00080 and AtCg00220 and AtCg00300 and AtCg00550 and AtCg00560 and AtCg00570 and AtCg00690 and AtCg00700 | -
photosystem II | 2 H2O, water [chloroplast] + 4 H+, proton [chloroplast] + 4 Photon [chloroplast] + 2 Plastoquinone-9 [chloroplast] + 0.00586738 prot_G00210 [chloroplast] + 0.00847227 prot_G00221 [chloroplast] + 0.0043989 prot_G00256 [chloroplast] + 0.00851752 prot_G00338 [chloroplast] + 0.00354605 prot_G00504 [chloroplast] + 0.00411388 prot_G00621 [chloroplast] + 0.00334461 prot_G00713 [chloroplast] + 0.00747528 prot_G01071 [chloroplast] + 0.0106338 prot_G01526 [chloroplast] + 0.0109669 prot_G01615 [chloroplast] + 0.0033811 prot_G01624 [chloroplast] + 0.00330264 prot_G01630 [chloroplast] + 0.0170967 prot_G01661 [chloroplast] + 0.0112498 prot_G01666 [chloroplast] + 0.0118793 prot_G01703 [chloroplast] + 0.00150243 prot_P56781 [chloroplast] + 0.0025454 prot_P56782 [chloroplast] + 0.00239724 prot_P56790 [chloroplast] + 0.00163125 prot_P60129 [chloroplast] + 0.00139477 prot_P61839 [chloroplast] + 0.00161446 prot_P62095 [chloroplast] + 0.00152104 prot_P62100 [chloroplast] + 0.00138054 prot_P62109 [chloroplast] + 0.00172321 prot_P62113 [chloroplast] => O2, oxygen [chloroplast] + 4 H+, proton [thylakoidLumen] + 2 Plastoquinol-9 [chloroplast] | several | 1.10.3.9 | ATIshikawa_CG10140 and ATIshikawa_CG10200 and ATIshikawa_CG10210 and ATIshikawa_CG11170 and ATIshikawa_CG11190 and ATIshikawa_CG11340 and ATIshikawa_1G15610 and ATIshikawa_1G42930 and ATIshikawa_1G60460 and ATIshikawa_1G71010 and ATIshikawa_2G14360 and ATIshikawa_2G29790 and ATIshikawa_3G30240 and ATIshikawa_4G14180 and ATIshikawa_5G64990 and AtCg00070 and AtCg00080 and AtCg00220 and AtCg00300 and AtCg00550 and AtCg00560 and AtCg00570 and AtCg00690 and AtCg00700 | -
photosystem II | 2 H2O, water [chloroplast] + 4 H+, proton [chloroplast] + 4 Photon [chloroplast] + 2 Plastoquinone-9 [chloroplast] + 0.00586738 prot_G00210 [chloroplast] + 0.00847227 prot_G00221 [chloroplast] + 0.0043989 prot_G00256 [chloroplast] + 0.00851752 prot_G00338 [chloroplast] + 0.00354605 prot_G00504 [chloroplast] + 0.00411388 prot_G00621 [chloroplast] + 0.00334461 prot_G00713 [chloroplast] + 0.00747528 prot_G01071 [chloroplast] + 0.0106338 prot_G01526 [chloroplast] + 0.0109669 prot_G01615 [chloroplast] + 0.00330264 prot_G01630 [chloroplast] + 0.0112498 prot_G01666 [chloroplast] + 0.0170967 prot_G01700 [chloroplast] + 0.0118793 prot_G01703 [chloroplast] + 0.0033811 prot_G01706 [chloroplast] + 0.00150243 prot_P56781 [chloroplast] + 0.0025454 prot_P56782 [chloroplast] + 0.00239724 prot_P56790 [chloroplast] + 0.00163125 prot_P60129 [chloroplast] + 0.00139477 prot_P61839 [chloroplast] + 0.00161446 prot_P62095 [chloroplast] + 0.00152104 prot_P62100 [chloroplast] + 0.00138054 prot_P62109 [chloroplast] + 0.00172321 prot_P62113 [chloroplast] => O2, oxygen [chloroplast] + 4 H+, proton [thylakoidLumen] + 2 Plastoquinol-9 [chloroplast] | several | 1.10.3.9 | ATIshikawa_CG10140 and ATIshikawa_CG10200 and ATIshikawa_CG10210 and ATIshikawa_CG11170 and ATIshikawa_CG11180 and ATIshikawa_CG11350 and ATIshikawa_1G15610 and ATIshikawa_1G42930 and ATIshikawa_1G60460 and ATIshikawa_1G71010 and ATIshikawa_2G14360 and ATIshikawa_2G29790 and ATIshikawa_3G30240 and ATIshikawa_4G14180 and ATIshikawa_5G64990 and AtCg00070 and AtCg00080 and AtCg00220 and AtCg00300 and AtCg00550 and AtCg00560 and AtCg00570 and AtCg00690 and AtCg00700 | -
photosystem II | 2 H2O, water [chloroplast] + 4 H+, proton [chloroplast] + 4 Photon [chloroplast] + 2 Plastoquinone-9 [chloroplast] + 0.00586738 prot_G00210 [chloroplast] + 0.00847227 prot_G00221 [chloroplast] + 0.0043989 prot_G00256 [chloroplast] + 0.00851752 prot_G00338 [chloroplast] + 0.00354605 prot_G00504 [chloroplast] + 0.00411388 prot_G00621 [chloroplast] + 0.00334461 prot_G00713 [chloroplast] + 0.00747528 prot_G01071 [chloroplast] + 0.0106338 prot_G01526 [chloroplast] + 0.0170967 prot_G01548 [chloroplast] + 0.0118793 prot_G01577 [chloroplast] + 0.0109669 prot_G01615 [chloroplast] + 0.0033811 prot_G01624 [chloroplast] + 0.00330264 prot_G01630 [chloroplast] + 0.0112498 prot_G01666 [chloroplast] + 0.00150243 prot_P56781 [chloroplast] + 0.0025454 prot_P56782 [chloroplast] + 0.00239724 prot_P56790 [chloroplast] + 0.00163125 prot_P60129 [chloroplast] + 0.00139477 prot_P61839 [chloroplast] + 0.00161446 prot_P62095 [chloroplast] + 0.00152104 prot_P62100 [chloroplast] + 0.00138054 prot_P62109 [chloroplast] + 0.00172321 prot_P62113 [chloroplast] => O2, oxygen [chloroplast] + 4 H+, proton [thylakoidLumen] + 2 Plastoquinol-9 [chloroplast] | several | 1.10.3.9 | ATIshikawa_CG10010 and ATIshikawa_CG10200 and ATIshikawa_CG10210 and ATIshikawa_CG11170 and ATIshikawa_CG11190 and ATIshikawa_CG11460 and ATIshikawa_1G15610 and ATIshikawa_1G42930 and ATIshikawa_1G60460 and ATIshikawa_1G71010 and ATIshikawa_2G14360 and ATIshikawa_2G29790 and ATIshikawa_3G30240 and ATIshikawa_4G14180 and ATIshikawa_5G64990 and AtCg00070 and AtCg00080 and AtCg00220 and AtCg00300 and AtCg00550 and AtCg00560 and AtCg00570 and AtCg00690 and AtCg00700 | -
photosystem II | 2 H2O, water [chloroplast] + 4 H+, proton [chloroplast] + 4 Photon [chloroplast] + 2 Plastoquinone-9 [chloroplast] + 0.00586738 prot_G00210 [chloroplast] + 0.00847227 prot_G00221 [chloroplast] + 0.0043989 prot_G00256 [chloroplast] + 0.00851752 prot_G00338 [chloroplast] + 0.00354605 prot_G00504 [chloroplast] + 0.00411388 prot_G00621 [chloroplast] + 0.00334461 prot_G00713 [chloroplast] + 0.00747528 prot_G01071 [chloroplast] + 0.0106338 prot_G01526 [chloroplast] + 0.0033811 prot_G01571 [chloroplast] + 0.0118793 prot_G01577 [chloroplast] + 0.0109669 prot_G01615 [chloroplast] + 0.00330264 prot_G01630 [chloroplast] + 0.0112498 prot_G01666 [chloroplast] + 0.0170967 prot_G01700 [chloroplast] + 0.00150243 prot_P56781 [chloroplast] + 0.0025454 prot_P56782 [chloroplast] + 0.00239724 prot_P56790 [chloroplast] + 0.00163125 prot_P60129 [chloroplast] + 0.00139477 prot_P61839 [chloroplast] + 0.00161446 prot_P62095 [chloroplast] + 0.00152104 prot_P62100 [chloroplast] + 0.00138054 prot_P62109 [chloroplast] + 0.00172321 prot_P62113 [chloroplast] => O2, oxygen [chloroplast] + 4 H+, proton [thylakoidLumen] + 2 Plastoquinol-9 [chloroplast] | several | 1.10.3.9 | ATIshikawa_CG10010 and ATIshikawa_CG10200 and ATIshikawa_CG10210 and ATIshikawa_CG11170 and ATIshikawa_CG11180 and ATIshikawa_CG11470 and ATIshikawa_1G15610 and ATIshikawa_1G42930 and ATIshikawa_1G60460 and ATIshikawa_1G71010 and ATIshikawa_2G14360 and ATIshikawa_2G29790 and ATIshikawa_3G30240 and ATIshikawa_4G14180 and ATIshikawa_5G64990 and AtCg00070 and AtCg00080 and AtCg00220 and AtCg00300 and AtCg00550 and AtCg00560 and AtCg00570 and AtCg00690 and AtCg00700 | -
photosystem II | 2 H2O, water [chloroplast] + 4 H+, proton [chloroplast] + 4 Photon [chloroplast] + 2 Plastoquinone-9 [chloroplast] + 0.00586738 prot_G00210 [chloroplast] + 0.00847227 prot_G00221 [chloroplast] + 0.0043989 prot_G00256 [chloroplast] + 0.00851752 prot_G00338 [chloroplast] + 0.00354605 prot_G00504 [chloroplast] + 0.00411388 prot_G00621 [chloroplast] + 0.00334461 prot_G00713 [chloroplast] + 0.00747528 prot_G01071 [chloroplast] + 0.0106338 prot_G01526 [chloroplast] + 0.0118793 prot_G01577 [chloroplast] + 0.0254697 prot_G01602 [chloroplast] + 0.0033811 prot_G01624 [chloroplast] + 0.00330264 prot_G01630 [chloroplast] + 0.0170967 prot_G01661 [chloroplast] + 0.0112498 prot_G01666 [chloroplast] + 0.00150243 prot_P56781 [chloroplast] + 0.0025454 prot_P56782 [chloroplast] + 0.00239724 prot_P56790 [chloroplast] + 0.00163125 prot_P60129 [chloroplast] + 0.00139477 prot_P61839 [chloroplast] + 0.00161446 prot_P62095 [chloroplast] + 0.00152104 prot_P62100 [chloroplast] + 0.00138054 prot_P62109 [chloroplast] + 0.00172321 prot_P62113 [chloroplast] => O2, oxygen [chloroplast] + 4 H+, proton [thylakoidLumen] + 2 Plastoquinol-9 [chloroplast] | several | 1.10.3.9 | ATIshikawa_CG10010 and ATIshikawa_CG10200 and ATIshikawa_CG10300 and ATIshikawa_CG11170 and ATIshikawa_CG11190 and ATIshikawa_CG11340 and ATIshikawa_1G15610 and ATIshikawa_1G42930 and ATIshikawa_1G60460 and ATIshikawa_1G71010 and ATIshikawa_2G14360 and ATIshikawa_2G29790 and ATIshikawa_3G30240 and ATIshikawa_4G14180 and ATIshikawa_5G64990 and AtCg00070 and AtCg00080 and AtCg00220 and AtCg00300 and AtCg00550 and AtCg00560 and AtCg00570 and AtCg00690 and AtCg00700 | -

Subsystem: Lightreactions